chlorophyll degradation in Arabidopsis thaliana
Subsystem of ArabidopsisCoreModel (emilpaulitz/PCM), a genome-scale metabolic model of Arabidopsis thaliana. It holds 3 reactions and 2 genes.

1. chlorophyllide magnesium-lyase (pheophorbide-forming) (R09033), EC 4.99.1.10
   4 H+ + Chlorophyllide a <=> Magnesium_cation + Pheophorbide a  (chloroplast)
   Genes: AT4G11910
   KEGG R09033

2. primary fluorescent chlorophyll catabolite:ferredoxin oxidoreductase (R09032), EC 1.3.7.12
   2 Oxidized ferredoxin + Primary fluorescent chlorophyll catabolite <=> 2 H+ + 2 Reduced ferredoxin + Red chlorophyll catabolite  (chloroplast)
   Genes: ACD2
   KEGG R09032

3. R11228, EC 1.14.15.17
   H2O + Epoxypheophorbide a <=> Red chlorophyll catabolite  (chloroplast)
   KEGG R11228